One subsystem of KBase model GCF_000013045.1, a genome-scale metabolic model of Salinibacter ruber DSM 13855: 5 reactions and 8 genes.
The model file names no subsystems; reactions are grouped by the subsystem or pathway that their identifiers have in BiGG, VMH, KEGG or MetaCyc, so a group may be only a fragment of its pathway.

1. 3-Hydroxypropionyl-CoA hydro-lyase, EC 4.2.1.116, 4.2.1.17
   3-Hydroxypropanoyl-CoA ⇌ H2O + Acrylyl-CoA  (cytosol)
   Genes: SRU_1476 and SRU_1459

2. L-aspartate 1-carboxy-lyase (beta-alanine-forming), EC 4.1.1.11, 4.1.1.15
   L-Aspartate + H+ → CO2 + beta-Alanine  (cytosol)
   Genes: SRU_1412

3. 3-aminopropanal:NAD+ oxidoreductase, EC 1.2.1.-, 1.2.1.19, 1.2.1.3
   NADH + 2 H+ + beta-Alanine ⇌ H2O + NAD + 3-Aminopropanal  (cytosol)
   Genes: SRU_1456 and SRU_1229 and SRU_1782 and SRU_1228

4. primary-amine oxidase, EC 1.4.3.21, 1.4.3.22, 1.4.3.6
   NH3 + H2O2 + 3-Aminopropanal → H2O + O2 + 1,3-Propanediamine  (cytosol)

5. (R)-Pantoate:beta-alanine ligase (AMP-forming), EC 6.3.2.1
   ATP + beta-Alanine + Pantoate → PPi + AMP + 2 H+ + PAN  (cytosol)
   Genes: SRU_1411

Subsystem: beta-Alanine metabolism